bin36.fa_assembly.RAST.mdl (vicru93/Community-scale-metabolic-modelling-in-AD): Fatty Acid Degradation
Organism: an organism or community that the file does not name
3 reactions and 11 genes.
The model file names no subsystems; reactions are grouped by the subsystem or pathway that their identifiers have in BiGG, VMH, KEGG or MetaCyc, so a group may be only a fragment of its pathway.

- NAD + (S)-3-Hydroxybutyryl-CoA <-> NADH + H+ + Acetoacetyl-CoA in the cytosol. (S)-3-Hydroxybutanoyl-CoA:NAD+ oxidoreductase (EC 1.1.1.35, 1.1.1.211), encoded by (bin36.fa_assembly.RAST.CDS.1501_mRNA and bin36.fa_assembly.RAST.CDS.1104 and bin36.fa_assembly.RAST.CDS.1501 and bin36.fa_assembly.RAST.CDS.78 and bin36.fa_assembly.RAST.CDS.1104_mRNA and bin36.fa_assembly.RAST.CDS.78_mRNA) or (bin36.fa_assembly.RAST.CDS.315 and bin36.fa_assembly.RAST.CDS.1502).
- 2 Acetyl-CoA <-> CoA + Acetoacetyl-CoA in the cytosol. Acetyl-CoA:acetyl-CoA C-acetyltransferase (EC 2.3.1.9), encoded by bin36.fa_assembly.RAST.CDS.1500 or (bin36.fa_assembly.RAST.CDS.359 and bin36.fa_assembly.RAST.CDS.1500 and bin36.fa_assembly.RAST.CDS.359_mRNA).
- (S)-3-Hydroxybutyryl-CoA -> H2O + Crotonyl-CoA in the cytosol. (S)-3-Hydroxybutanoyl-CoA hydro-lyase (EC 4.2.1.-, 4.2.1.55, 4.2.1.17), encoded by bin36.fa_assembly.RAST.CDS.1501_mRNA and bin36.fa_assembly.RAST.CDS.1104 and bin36.fa_assembly.RAST.CDS.1501 and bin36.fa_assembly.RAST.CDS.78 and bin36.fa_assembly.RAST.CDS.1104_mRNA and bin36.fa_assembly.RAST.CDS.78_mRNA.

Genes: bin36.fa_assembly.RAST.CDS.1501_mRNA, bin36.fa_assembly.RAST.CDS.1104, bin36.fa_assembly.RAST.CDS.1501, bin36.fa_assembly.RAST.CDS.78, bin36.fa_assembly.RAST.CDS.1104_mRNA, bin36.fa_assembly.RAST.CDS.78_mRNA, bin36.fa_assembly.RAST.CDS.315, bin36.fa_assembly.RAST.CDS.1502, bin36.fa_assembly.RAST.CDS.1500, bin36.fa_assembly.RAST.CDS.359, bin36.fa_assembly.RAST.CDS.359_mRNA